One subsystem of AGORA2 Clostridium botulinum B1 str Okra, a genome-scale metabolic model of Clostridium botulinum B1 str Okra, version 2.01: 13 reactions and 20 genes.

- D-ribulose 5-phosphate(2-) => 3,4-dihydroxy-2-butanone 4-phosphate + Formate + H+ in the cytosol. 3,4-Dihydroxy-2-butanone-4-phosphate synthase (EC 4.1.99.12), encoded by 498213.7."1501_6.peg or 498213.7.2981_6.peg or 498213.7.3037_6".peg.
- 4-(1-D-Ribitylamino)-5-aminouracil + 3,4-dihydroxy-2-butanone 4-phosphate => 6,7-Dimethyl-8-(1-D-ribityl)lumazine + 2 H2O + phosphate in the cytosol. riboflavin synthase (EC 2.5.1.9), encoded by 498213.7.2980_8.peg.
- 2 6,7-Dimethyl-8-(1-D-ribityl)lumazine => 4-(1-D-Ribitylamino)-5-aminouracil + Riboflavin in the cytosol. riboflavin synthase (EC 2.5.1.9), encoded by 498213.7.2982_10.peg.
- ATP + Riboflavin => ADP + FMN + H+ in the cytosol. Riboflavin Kinase (EC 2.7.1.26), encoded by 498213.7.2445_17_19.peg.
- ATP + FMN + H+ => FAD + Diphosphate in the cytosol. FMN Adenylyltransferase (EC 2.7.7.2), encoded by 498213.7.2445_17_19.peg.
- FMN + H+ + NADH => Reduced FMN + NAD+ in the cytosol. FMN reductase (EC 1.5.1.29), encoded by WP_003402513.1 or WP_003399668.1 or WP_003401435.1 or WP_012340081.1 or WP_003400975.1 or WP_003402199.1.
- 2,5-Diamino-6-(ribosylamino)-4-(3H)-pyrimidinone 5-phosphate + H2O + H+ => 5-Amino-6-(5-phosphoribosylamino)uracil + Ammonium in the cytosol. diaminohydroxyphosphoribosylaminopryrimidine deaminase (25drapp) (EC 3.5.4.26), encoded by 498213.7.2983_2_5.peg.
- 5-Amino-6-(5-phosphoribosylamino)uracil + H+ + NADPH => 5-Amino-6-(5-phosphoribitylamino)uracil + NADP+ in the cytosol. 5-amino-6-(5-phosphoribosylamino)uracil reductase (EC 1.1.1.193), encoded by 498213.7.2983_2_5.peg.
- 5-Amino-6-(5-phosphoribitylamino)uracil + H2O => 4-(1-D-Ribitylamino)-5-aminouracil + phosphate in the cytosol. pyrimidine phosphatase (EC 3.1.3.-), no gene assigned.
- GTP + 3 H2O => 2,5-Diamino-6-hydroxy-4-(5-phosphoribosylamino)-pyrimidine + Formate + 2 H+ + Diphosphate in the cytosol. GTP cyclohydrolase II (EC 3.5.4.25), encoded by 498213.7.2981_6.peg.
- 2,5-Diamino-6-hydroxy-4-(5-phosphoribosylamino)-pyrimidine + H2O + H+ => 5-Amino-6-(5-phosphoribosylamino)uracil + Ammonium in the cytosol. diaminohydroxyphosphoribosylaminopyrimidine deaminase (EC 3.5.4.26), encoded by CLD_RS14555 and CLD_RS14555.
- ATP + GTP => AMP + Guanosine 3-diphosphate 5-triphosphate + H+ in the cytosol. GTP diphosphokinase (EC 2.7.6.5), encoded by CLD_RS15520 or (WP_003356179.1 or WP_015957988.1 or CLD_RS08295 or CLD_RS01120).
- H2O + NMN => phosphate + N-Ribosylnicotinamide in the cytosol. 5-Nucleotidase (dTMP) (EC 3.1.3.35, 3.1.3.5, 3.1.3.89), encoded by WP_012291514.1.

Subsystem: Vitamin B2 metabolism